Geraniol degradation in Acetobacter pasteurianus IFO 3283-12
Subsystem of Path2Models BMID000000141264, a genome-scale metabolic model of Acetobacter pasteurianus IFO 3283-12. It holds 1 reaction and 1 gene.
The model assigns no subsystems; reactions are grouped by the KEGG pathway of their KEGG reaction, so a group may be only a fragment of its pathway. Arrows are two-way because the pipeline did not curate directions.

reaction | equation | compartment | EC | gene rule | PMID
MNXR17832_i: 3-hydroxy-5-methylhex-4-enoyl-CoA hydro-lyase | H2O + (2E)-5-methylhexa-2,4-dienoyl-CoA <-> 3-hydroxy-5-methylhex-4-enoyl-CoA | intracellular | 4.2.1.-, 4.2.1.17 | APA12_22590 | -